Pathway: Pantothenate and CoA biosynthesis - Vibrio anguillarum M3
KEGG pathway lag00770
Organism: Vibrio anguillarum M3 (Prokaryotes > Bacteria > other Gammaproteobacteria > Vibrio)
The steps and any description are KEGG's general ones. This genome's genes are matched to them by orthology.
Class: Metabolism > Metabolism of cofactors and vitamins

Coenzyme A biosynthesis, pantothenate => CoA (module M00120, complete in this genome):
Step 1: Pantothenate => D-4'-Phosphopantothenate. ATP + Pantothenate <=> ADP + D-4'-Phosphopantothenate (R03018, EC 2.7.1.33). Catalysed by type I pantothenate kinase: N175_14450.
Step 2: D-4'-Phosphopantothenate => (R)-4'-Phosphopantothenoyl-L-cysteine. CTP + D-4'-Phosphopantothenate + L-Cysteine <=> CMP + Diphosphate + (R)-4'-Phosphopantothenoyl-L-cysteine (R04231, EC 6.3.2.5). Catalysed by phosphopantothenoylcysteine decarboxylase / phosphopantothenate---cysteine ligase: N175_01965.
Step 3: (R)-4'-Phosphopantothenoyl-L-cysteine => Pantetheine 4'-phosphate. (R)-4'-Phosphopantothenoyl-L-cysteine <=> Pantetheine 4'-phosphate + CO2 (R03269, EC 4.1.1.36). Catalysed by phosphopantothenoylcysteine decarboxylase / phosphopantothenate---cysteine ligase: N175_01965.
Step 4: Pantetheine 4'-phosphate <=> Dephospho-CoA. ATP + Pantetheine 4'-phosphate <=> Diphosphate + Dephospho-CoA (R03035, EC 2.7.7.3). Catalysed by pantetheine-phosphate adenylyltransferase: N175_01995.
Step 5: Dephospho-CoA => CoA. ATP + Dephospho-CoA <=> ADP + CoA (R00130, EC 2.7.1.24). Catalysed by dephospho-CoA kinase: coaE (N175_12795).

Pantothenate biosynthesis, valine/L-aspartate => pantothenate (module M00119, partly present):
Step 1: L-Valine <=> 3-Methyl-2-oxobutanoic acid. L-Valine + 2-Oxoglutarate <=> 3-Methyl-2-oxobutanoic acid + L-Glutamate (R01214, EC 2.6.1.42). Catalysed by branched-chain amino acid aminotransferase: N175_00980.
Step 2: 3-Methyl-2-oxobutanoic acid => 2-Dehydropantoate. 5,10-Methylenetetrahydrofolate + 3-Methyl-2-oxobutanoic acid + H2O <=> Tetrahydrofolate + 2-Dehydropantoate (R01226, EC 2.1.2.11). Catalysed by 3-methyl-2-oxobutanoate hydroxymethyltransferase: N175_12675.
Step 3: 2-Dehydropantoate <=> (R)-Pantoate. (R)-Pantoate + NADP+ <=> 2-Dehydropantoate + NADPH + H+ (R02472, EC 1.1.1.169). Catalysed by 2-dehydropantoate 2-reductase: N175_04470.
Step 4: New starting compound: L-Aspartate => beta-Alanine. L-Aspartate <=> beta-Alanine + CO2 (R00489, EC 4.1.1.11). Catalysed by aspartate 1-decarboxylase: N175_09620.
Step 5: (R)-Pantoate + beta-Alanine => Pantothenate. ATP + (R)-Pantoate + beta-Alanine <=> AMP + Diphosphate + Pantothenate (R02473, EC 6.3.2.1). Catalysed by pantoate--beta-alanine ligase: panC (N175_12680).

Further reactions:
* Pantetheine 4'-phosphate <=> Dephospho-CoA. Dephospho-CoA + H2O <=> Pantetheine 4'-phosphate + AMP (R03036, EC 3.6.1.9). Catalysed by nucleoside triphosphate diphosphatase: mazG (N175_03800).
* CoA + Apo-[acyl-carrier protein] => Acyl-carrier protein + Adenosine 3',5'-bisphosphate. CoA + Apo-[acyl-carrier protein] <=> Adenosine 3',5'-bisphosphate + Acyl-carrier protein (R01625, EC 2.7.8.7). Catalysed by holo-[acyl-carrier protein] synthase: acpS (N175_03780).
* Pyruvate => (S)-2-Acetolactate. (S)-2-Acetolactate + CO2 <=> 2 Pyruvate (R00226, EC 2.2.1.6). Catalysed by acetolactate synthase I/II/III large subunit: N175_00970, N175_02150, N175_03655, N175_16475; acetolactate synthase I/III small subunit: ilvH (N175_03660); acetolactate synthase II small subunit: N175_00975.
* (S)-2-Acetolactate => (R)-2,3-Dihydroxy-3-methylbutanoate. (R)-2,3-Dihydroxy-3-methylbutanoate + NADP+ <=> (S)-2-Acetolactate + NADPH + H+ (R04439, EC 1.1.1.86). Catalysed by ketol-acid reductoisomerase: N175_01500.
* (R)-2,3-Dihydroxy-3-methylbutanoate => 3-Methyl-2-oxobutanoic acid. (R)-2,3-Dihydroxy-3-methylbutanoate <=> 3-Methyl-2-oxobutanoic acid + H2O (R04441, EC 4.2.1.9). Catalysed by dihydroxy-acid dehydratase: N175_00985.
* Pantetheine => Pantetheine 4'-phosphate. ATP + Pantetheine <=> ADP + Pantetheine 4'-phosphate (R02971, EC 2.7.1.33). Catalysed by type I pantothenate kinase: N175_14450.
* N-((R)-Pantothenoyl)-L-cysteine => (R)-4'-Phosphopantothenoyl-L-cysteine. ATP + N-((R)-Pantothenoyl)-L-cysteine <=> ADP + (R)-4'-Phosphopantothenoyl-L-cysteine (R04391, EC 2.7.1.33). Catalysed by type I pantothenate kinase: N175_14450.

Compounds on the reference map, across all species:
CoA; Pyruvate; L-Aspartate; Adenosine 3',5'-bisphosphate; L-Cysteine; beta-Alanine; Uracil; 3-Methyl-2-oxobutanoic acid; L-Valine; Acyl-carrier protein; 5,6-Dihydrouracil; (R)-Pantoate; Spermine; Pantetheine; Pantothenate; Dephospho-CoA; 2-Dehydropantoate; (R)-4-Dehydropantoate; (R)-3,3-Dimethylmalate; Pantetheine 4'-phosphate; 3-Ureidopropionate; D-4'-Phosphopantothenate; Apo-[acyl-carrier protein]; N-((R)-Pantothenoyl)-L-cysteine; (R)-2,3-Dihydroxy-3-methylbutanoate; (R)-4'-Phosphopantothenoyl-L-cysteine; 3-Aminopropanal; Pantothenol; (S)-2-Acetolactate; (R)-4-Phosphopantoate

Modules complete in this genome:
* Valine/isoleucine biosynthesis, pyruvate => valine / 2-oxobutanoate => isoleucine (M00019)
* Coenzyme A biosynthesis, pantothenate => CoA (M00120)

Related pathways:
* Glycolysis / Gluconeogenesis; Pyrimidine metabolism; Alanine, aspartate and glutamate metabolism; Cysteine and methionine metabolism; Arginine and proline metabolism; beta-Alanine metabolism; Propanoate metabolism
